Aminobenzoate degradation - Mycobacterium sp. EPa45
KEGG pathway mye00627
Organism: Mycobacterium sp. EPa45 (Prokaryotes > Bacteria > Actinomycetota > Mycobacterium)
Derived from the reference map by orthology, which does not show that the pathway is active here.
Class: Metabolism > Xenobiotics biodegradation and metabolism

[Reactions]
* Anthranilate => Catechol. Anthranilate + Oxygen + NADH + H+ <=> Catechol + Ammonia + CO2 + NAD+ (R00823, EC 1.14.12.1). Catalysed by anthranilate 1,2-dioxygenase large subunit: AB431_15600; anthranilate 1,2-dioxygenase small subunit: AB431_15595.
* Anthranilate => Catechol. Anthranilate + Oxygen + NADPH + H+ <=> Catechol + Ammonia + CO2 + NADP+ (R00825, EC 1.14.12.1). Catalysed by anthranilate 1,2-dioxygenase large subunit: AB431_15600; anthranilate 1,2-dioxygenase small subunit: AB431_15595.
* Benzoyl phosphate => Benzoate. Benzoyl phosphate + H2O <=> Benzoate + Orthophosphate (R01421, EC 3.6.1.7). Catalysed by acylphosphatase: AB431_10635.
* Crotonoyl-CoA => (S)-3-Hydroxybutanoyl-CoA. (S)-3-Hydroxybutanoyl-CoA <=> Crotonoyl-CoA + H2O (R03026, EC 4.2.1.17). Catalysed by enoyl-CoA hydratase: AB431_06215, AB431_21035, AB431_13560, AB431_10095.
* Thiobenzamide => Thiobenzamide S-oxide. Thiobenzamide + Oxygen + NADPH + H+ <=> Thiobenzamide S-oxide + NADP+ + H2O (R07836, EC 1.14.13.-). Catalysed by monooxygenase: AB431_28295, AB431_09605.
* Thiobenzamide S-oxide => Thiobenzamide S,S-dioxide. Thiobenzamide S-oxide + NADPH + H+ + Oxygen <=> Thiobenzamide S,S-dioxide + NADP+ + H2O (R07837, EC 1.14.13.-). Catalysed by monooxygenase: AB431_28295, AB431_09605.
* Benzonitrile => Benzamide. Benzonitrile + H2O <=> Benzamide (R05596, EC 4.2.1.84). Catalysed by nitrile hydratase subunit alpha: AB431_20485, AB431_05955; nitrile hydratase subunit beta: AB431_05950, AB431_20480.
* Benzamide => Benzoate. Benzamide + H2O <=> Benzoate + Ammonia (R05590, EC 3.5.1.4). Catalysed by amidase: AB431_19835, AB431_10880, AB431_16385, AB431_22780.
